EMBL GEMs Microbacterium gubbeenense DSM 15944: PHAs Metabolism
Organism: Microbacterium gubbeenense DSM 15944
10 reactions and 1 gene.
The model file names no subsystems; reactions are grouped by the subsystem or pathway that their identifiers have in BiGG, VMH, KEGG or MetaCyc, so a group may be only a fragment of its pathway.

1. 3 Hydroxyacyl ACPCoA Transacylase
   (R)-3-Hydroxydecanoyl-[acyl-carrier protein] + Coenzyme A <-> Acyl carrier protein + (R)-Hydroxydecanoyl-CoA  (cytosol)

2. 3 Hydroxyacyl ACPCoA Transacylase
   (R)-3-Hydroxydodecanoyl-[acyl-carrier protein] + Coenzyme A <-> Acyl carrier protein + (R)-3-Hydroxydodecanoyl-CoA  (cytosol)

3. 3 Hydroxyacyl ACPCoA Transacylase
   (R)-3-Hydroxytetradecanoyl-[acyl-carrier protein] + Coenzyme A <-> Acyl carrier protein + (R)-3-hydroxytetradecanoyl-coa  (cytosol)

4. 3 Hydroxyacyl ACPCoA Transacylase
   (R)-3-Hydroxyhexanoyl-[acyl-carrier protein] + Coenzyme A <-> Acyl carrier protein + (R)-Hydroxyhexanoyl-CoA  (cytosol)

5. 3 Hydroxyacyl ACPCoA Transacylase
   (R)-3-Hydroxyoctanoyl-[acyl-carrier protein] + Coenzyme A <-> Acyl carrier protein + (R)-Hydroxyoctanoyl-CoA  (cytosol)

6. 3R  3 Hydroxyacyl CoANADP oxidoreductase, EC 1.1.1.36
   3-Oxooctanoyl-CoA + H+ + Nicotinamide adenine dinucleotide phosphate - reduced <-> Nicotinamide adenine dinucleotide phosphate + (R)-Hydroxyoctanoyl-CoA  (cytosol)
   Genes: G510_RS0108720 [WP_029153326_1]

7. 3R  3 Hydroxyacyl CoANADP oxidoreductase, EC 1.1.1.36
   3-Oxohexanoyl-CoA + H+ + Nicotinamide adenine dinucleotide phosphate - reduced <-> Nicotinamide adenine dinucleotide phosphate + (R)-Hydroxyhexanoyl-CoA  (cytosol)
   Genes: G510_RS0108720 [WP_029153326_1]

8. 3R  3 Hydroxyacyl CoANADP oxidoreductase, EC 1.1.1.36
   3-Oxotetradecanoyl-CoA + H+ + Nicotinamide adenine dinucleotide phosphate - reduced <-> Nicotinamide adenine dinucleotide phosphate + (R)-3-hydroxytetradecanoyl-coa  (cytosol)
   Genes: G510_RS0108720 [WP_029153326_1]

9. R  Hydroxyacyl CoANADP oxidoreductase
   3-Oxododecanoyl-CoA + H+ + Nicotinamide adenine dinucleotide phosphate - reduced <-> Nicotinamide adenine dinucleotide phosphate + (R)-3-Hydroxydodecanoyl-CoA  (cytosol)
   Genes: G510_RS0108720 [WP_029153326_1]

10. 3R  3 Hydroxyacyl CoANADP oxidoreductase, EC 1.1.1.36
   3-Oxodecanoyl-CoA + H+ + Nicotinamide adenine dinucleotide phosphate - reduced <-> Nicotinamide adenine dinucleotide phosphate + (R)-Hydroxydecanoyl-CoA  (cytosol)
   Genes: G510_RS0108720 [WP_029153326_1]